# De Novo Triacylglycerol Biosynthesis TG(20:1(11Z)/20:2(11Z,14Z)/24:0) (SMP0067617, PW068627)

Organism: Mus musculus
Category: Metabolite Pathway / Metabolic

## Description
A triglyceride (TG, triacylglycerol, TAG, or triacylglyceride) is an ester derived from glycerol and three fatty acids. Triglycerides are the main constituents of body fat in humans and other animals, as well as vegetable fat. They are also present in the blood to enable the bidirectional transference of adipose fat and blood glucose from the liver, and are a major component of human skin oils (Wikipedia). De novo biosynthesis of triglycerides is also known as the phosphatidic acid pathway, and it is mainly associated with the liver and adipose tissue. All membrane-localized enzymes are coloured dark green in the image. First, dihydroxyacetone phosphate (or glycerone phosphate) from glycolysis is used by the cytosolic enzyme glycerol-3-phosphate dehydrogenase [NAD(+)] to synthesize sn-glycerol 3-phosphate. Second, the mitochondrial outer membrane enzyme glycerol-3-phosphate acyltransferase esterifies an acyl-group to the sn-1 position of sn-glycerol 3-phosphate to form 1-acyl-sn-glycerol 3-phosphate (lysophosphatidic acid or LPA). The next three steps are localized to the endoplasmic reticulum membrane. The enzyme 1-acyl-sn-glycerol-3-phosphate acyltransferase converts LPA into phosphatidic acid (1,2-diacyl-sn-glycerol 3-phosphate) by esterifying an acyl-group to the sn-2 position of the glycerol backbone. Next, magnesium-dependent phosphatidate phosphatase catalyzes the conversion of phosphatidic acid into diacylglycerol. Last, the enzyme diacylglycerol O-acyltransferase synthesizes triacylglycerol from diacylglycerol and a fatty acyl-CoA.

## Reactions
1. NADH + Dihydroxyacetone phosphate + Hydrogen Ion => NAD + Glycerol 3-phosphate; catalyst: Glycerol-3-phosphate dehydrogenase [NAD(+)], cytoplasmic (Gpd1)
2. Gondoyl-CoA + Glycerol 3-phosphate => Coenzyme A + LPA(20:1(11Z)/0:0); catalyst: Glycerol-3-phosphate acyltransferase 1, mitochondrial (Gpam)
3. Transport: LPA(20:1(11Z)/0:0) [Mitochondrial Outer Membrane] => LPA(20:1(11Z)/0:0) [Endoplasmic Reticulum Membrane]
4. LPA(20:1(11Z)/0:0) + Eicosadienoyl-CoA => Coenzyme A + PA(20:1(11Z)/20:2(11Z,14Z)); catalyst: 1-acyl-sn-glycerol-3-phosphate acyltransferase beta (Agpat2)
5. Water + PA(20:1(11Z)/20:2(11Z,14Z)) => DG(20:1(11Z)/20:2(11Z,14Z)/0:0) + Phosphate; catalyst: Phosphatidate phosphatase LPIN1 (Lpin1)
6. Tetracosanoyl-CoA + DG(20:1(11Z)/20:2(11Z,14Z)/0:0) => Coenzyme A + TG(20:1(11Z)/20:2(11Z,14Z)/24:0); catalyst: Diacylglycerol O-acyltransferase 1 (Dgat1)

## Linked pathways
Glycolysis via Dihydroxyacetone phosphate

## Proteins
Diacylglycerol O-acyltransferase 1 (Dgat1, Q9Z2A7); Glycerol-3-phosphate acyltransferase 1, mitochondrial (Gpam, Q61586); Phosphatidate phosphatase LPIN1 (Lpin1, Q91ZP3); 1-acyl-sn-glycerol-3-phosphate acyltransferase beta (Agpat2, Q8K3K7); Glycerol-3-phosphate dehydrogenase [NAD(+)], cytoplasmic (Gpd1, P13707)

## Metabolites
Coenzyme A; DG(20:1(11Z)/20:2(11Z,14Z)/0:0); Dihydroxyacetone phosphate; Eicosadienoyl-CoA; Glycerol 3-phosphate; Gondoyl-CoA; Hydrogen Ion; LPA(20:1(11Z)/0:0); NAD; NADH; PA(20:1(11Z)/20:2(11Z,14Z)); Phosphate; TG(20:1(11Z)/20:2(11Z,14Z)/24:0); Tetracosanoyl-CoA; Water

## References
PMID 8944226, PMID 3027100, PMID 3755721, PMID 3015943, PMID 11792863, PMID 11138012, PMID 16141072